One subsystem of Path2Models BMID000000141853, a genome-scale metabolic model of Salmonella enterica subsp. enterica serovar Typhimurium str. T000240: 1 reaction and 4 genes.
The model assigns no subsystems; reactions are grouped by the KEGG pathway of their KEGG reaction, so a group may be only a fragment of its pathway. Arrows are two-way because the pipeline did not curate directions.

1. Acetyl-CoA:carbon-dioxide ligase (ADP-forming), EC 6.4.1.2
   H(+) + malonyl-CoA(5-) + ADP + phosphate <=> acetyl-CoA(4-) + ATP + bicarbonate  (intracellular)
   Genes: STMDT12_C02330 or STMDT12_C23880 or STMDT12_C34380 or STMDT12_C34390
   KEGG R00742

Genes: STMDT12_C02330, STMDT12_C23880, STMDT12_C34380, STMDT12_C34390

Subsystem: Aflatoxin biosynthesis